S-(6-hydroxy-4-methylhexan-4-yl)-L-cysteinylglycine degradation in an organism or community that the file does not name
Subsystem of ecoli_k12-draft (kshitijtandon/fisabio-gapseq-workshop), a genome-scale metabolic model of an organism or community that the file does not name. It holds 7 reactions and 3 genes.

- H2O + L-Cysteine -> H+ + Pyruvate + NH3 + H2S in the cytosol. L-Cysteine hydrogen-sulfide-lyase (deaminating; pyruvate-forming) (EC 4.4.1.13, 4.4.1.6, 4.4.1.8), encoded by NP_416139.1 or NP_417481.1 or NP_418374.1. KEGG R00782; MetaNetX MNXR96994.
- H2O + L-Cystine <-> Pyruvate + NH3 + Thiocysteine in the cytosol. L-Cystine L-Cysteine-lyase (deaminating) (EC 4.4.1.13, 4.4.1.6, 4.4.1.8), encoded by NP_416139.1 or NP_417481.1 or NP_418374.1. KEGG R02408; MetaNetX MNXR96943.
- H2O + Cystathionine -> Pyruvate + NH3 + Homocysteine in the cytosol. Cystathionine L-homocysteine-lyase (deaminating) (EC 4.4.1.13, 4.4.1.6, 4.4.1.8), encoded by NP_416139.1 or NP_417481.1 or NP_418374.1.
- H2O + Selenocystathionine -> Pyruvate + NH3 + Selenohomocysteine in the cytosol. Selenocystathionine L-homocysteine-lyase (deaminating) (EC 4.4.1.13, 4.4.1.6, 4.4.1.8), encoded by NP_416139.1 or NP_417481.1 or NP_418374.1. KEGG R04941; MetaNetX MNXR104316.
- H2O + H+ + S-Alkyl-L-cysteine -> Pyruvate + NH3 + Alkyl thiol in the cytosol. S-Alkyl-L-cysteine alkylthiol-lyase (deaminating) (EC 4.4.1.13, 4.4.1.6, 4.4.1.8), encoded by NP_416139.1 or NP_417481.1 or NP_418374.1. KEGG R02953; MetaNetX MNXR107849.
- H2O + H+ + S-Aryl-L-cysteine -> Pyruvate + NH3 + RSH in the cytosol. RS-CH2-CH(NH3+)COO- thiol-lyase (deaminating) (EC 4.4.1.13, 4.4.1.6, 4.4.1.8), encoded by NP_416139.1 or NP_417481.1 or NP_418374.1. KEGG R03528; MetaNetX MNXR108231.
- H2O + (2R)-2-azaniumyl-4-{[(2R)-2-azaniumyl-2-carboxylatoethyl]sulfanyl}butanoate -> Pyruvate + NH3 + Homocysteine in the cytosol. L-cystathionine L-homocysteine-lyase (deaminating; pyruvate-forming) (EC 4.4.1.13, 4.4.1.6, 4.4.1.8), encoded by NP_416139.1 or NP_417481.1 or NP_418374.1.